43770.575 (emmamglass/Bacterial_Pathogens_GENRE_Database): Biosynthesis of unsaturated fatty acids
Organism: Corynebacterium striatum
3 reactions and 6 genes.
The model file names no subsystems; reactions are grouped by the subsystem or pathway that their identifiers have in BiGG, VMH, KEGG or MetaCyc, so a group may be only a fragment of its pathway.
The model names genes by KEGG entries, such as mox:DAMO_1435. These are probably homologs, not this organism's own genes.

- 3-Oxostearoyl-CoA + NADPH + H+ ⇌ 3-Hydroxystearoyl-CoA + NADP in the cytosol. rxn07573 (EC 1.1.1.-), encoded by mox:DAMO_1435 or cstr:CBE89_03925 or cstr:CBE89_03075 or noh:G5V57_24765 or dwd:DSCW_59070.
- (2E,6Z,9Z,12Z,15Z,18Z)-Tetracosahexa-2,6,9,12,15,18-enoyl-CoA + FADH2 → (6Z,9Z,12Z,15Z,18Z)-Tetracosapentaenoyl-CoA + FAD in the cytosol. rxn07740 (EC 1.3.3.6), encoded by cstr:CBE89_03065.
- (2E,6Z,9Z,12Z,15Z,18Z,21Z)-Tetracosahepta-2,6,9,12,15,18,21-enoyl- CoA + FADH2 → (6Z,9Z,12Z,15Z,18Z,21Z)-Tetracosahexaenoyl-CoA + FAD in the cytosol. rxn07724 (EC 1.3.3.6), encoded by cstr:CBE89_03065.

Genes: mox:DAMO_1435, cstr:CBE89_03925, cstr:CBE89_03075, noh:G5V57_24765, dwd:DSCW_59070, cstr:CBE89_03065